Gut microbiome atlas model msp_0898: D-Glutamine and D-glutamate metabolism
Organism: butyrate-producing bacterium SS3/4 - [Clostridium] sp. CAG:81 (metagenomic species pangenome msp_0898)
4 reactions.
The model file names no subsystems; reactions are grouped by the subsystem or pathway that their identifiers have in BiGG, VMH, KEGG or MetaCyc, so a group may be only a fragment of its pathway.

- L-Glutamate <-> D-Glutamate in the cytosol. L-Glutamate racemase (EC 5.1.1.3), no gene assigned.
- ATP + D-Glutamate + UDP-N-acetylmuramoyl-L-alanine -> ADP + Phosphate + H+ + UDP-N-acetylmuramoyl-L-alanyl-D-glutamate in the cytosol. UDP-N-acetylmuramoyl-L-alanine:D-glutamate ligase(ADP-forming) (EC 6.3.2.9), no gene assigned.
- H2O + D-Glutamine -> NH3 + D-Glutamate in the cytosol. D-Glutamine amidohydrolase (EC 3.5.1.2, 3.5.1.35, 3.5.1.38), no gene assigned.
- ATP + L-Alanine + UDP-MurNAc -> ADP + Phosphate + H+ + UDP-N-acetylmuramoyl-L-alanine in the cytosol. UDP-N-acetylmuramate:L-alanine ligase (ADP-forming) (EC 6.3.2.8), no gene assigned.